beta-Alanine metabolism in an organism or community that the file does not name
Subsystem of eciCHO3595_unblocked (LewisLabUCSD/iCHO3K), a genome-scale metabolic model of an organism or community that the file does not name. It holds 10 reactions and 21 genes.
The model file names no subsystems; reactions are grouped by the subsystem or pathway that their identifiers have in BiGG, VMH, KEGG or MetaCyc, so a group may be only a fragment of its pathway.

- 2-oxoglutarate + beta-alanine ⇌ l-glutamate(1-) + malonate semialdehyde in the mitochondrion. 3-Aminopropanoate:2-oxoglutarate aminotransferase (m) (EC 2.6.1.19, 2.6.1.55), encoded by G_100765485.
- h2o + acryloyl-coa(4-) → 3-hydroxypropionyl-coa in the mitochondrion. Propenoyl-CoA hydrolase (m) (EC 4.2.1.116, 4.2.1.17), encoded by G_100754654 or (G_100757947 and G_100758239) or G_100774025 or G_100754698.
- h2o + 3-hydroxypropionyl-coa → CoA + H+ + 3-hydroxypropanoate in the mitochondrion. 3-hydroxyisobutyryl-Coenzyme A hydrolase (mitochondrial) (EC 3.1.2.4), encoded by G_100759780.
- h2o + o2 + spermidine → hydrogen peroxide + 4-aminobutanal + 1 3 diaminopropane c3h12n2 in the cytosol. Spermidine:(acceptor) oxidoreductase, encoded by G_100763379.
- h2o + o2 + 1 3 diaminopropane c3h12n2 → ammonium + hydrogen peroxide + beta-aminopropion aldehyde in the cytosol. 1,3-Diaminopropane:oxygen oxidoreductase (deaminating), encoded by G_100762926 or G_100771382 or G_100762635 or G_100763954.
- h2o + NAD+ + beta-aminopropion aldehyde → 2 H+ + NADH + beta-alanine in the cytosol. beta-Aminopropion aldehyde:NAD+ oxidoreductase, encoded by G_100757658 or G_100756509 or G_100758951 or G_100765516 or G_100772304 or G_100761706.
- atp c10h12n5o13p3 + beta-alanine + l-histidine → H+ + phosphate + adp c10h12n5o10p2 + l-carnosine in the cytosol. carnosine synthase, encoded by G_100765077.
- h2o + l-carnosine → beta-alanine + l-histidine in the cytosol. Nalpha-(beta-alanyl)-L-histidine hydrolase IR, encoded by G_100761203 or G_100760626.
- atp c10h12n5o13p3 + beta-alanine + l-histidine → amp c10h12n5o7p + H+ + diphosphate + l-carnosine in the cytosol. carnosine synthase, encoded by G_100765077.
- h2o + homocarnosine → 4-aminobutanoate + l-histidine in the cytosol. alpha-Aminobutyryl histidine hydrolase (EC 3.4.13.18, 3.4.13.20, 3.4.13.3), encoded by G_100761203.